One subsystem of AGORA2 Escherichia coli PA9, a genome-scale metabolic model of Escherichia coli PA9, version 2.01: 1129 reactions (part 3 of 5).

444. Glucuronate transport in via proton symport Dihydroxyvoriconazole Glucuronide, periplasmatic
   Dihydroxyvoriconazole Glucuronide [periplasm] + H+ [periplasm] -> Dihydroxyvoriconazole Glucuronide [cytosol] + H+ [cytosol]

445. beta-glucuronidase reaction product export Dihydroxyvoriconazole, periplasmatic
   Dihydroxyvoriconazole [cytosol] -> Dihydroxyvoriconazole [periplasm]

446. Dihydroxyvoriconazole diffusion extracellular to periplasm
   Dihydroxyvoriconazole [extracellular space] <-> Dihydroxyvoriconazole [periplasm]

447. 2-deoxy-D-ribose diffusion extracellular to periplasm
   2-deoxy-D-ribose [extracellular space] <-> 2-deoxy-D-ribose [periplasm]

448. Deoxyribose transport via ABC system, periplasmatic
   ATP [cytosol] + 2-deoxy-D-ribose [periplasm] + H2O [cytosol] -> ADP [cytosol] + 2-deoxy-D-ribose [cytosol] + H+ [cytosol] + phosphate [cytosol]

449. Deoxyuridine diffusion extracellular to periplasm
   Deoxyuridine [extracellular space] <-> Deoxyuridine [periplasm]

450. deoxyuridine transport in via proton symport, periplasmatic
   Deoxyuridine [periplasm] + H+ [periplasm] -> Deoxyuridine [cytosol] + H+ [cytosol]

451. Dextrorphan O-Glucuronide diffusion extracellular to periplasm
   Dextrorphan O-Glucuronide [extracellular space] <-> Dextrorphan O-Glucuronide [periplasm]

452. Glucuronate transport in via proton symport Dextrorphan O-Glucuronide, periplasmatic
   Dextrorphan O-Glucuronide [periplasm] + H+ [periplasm] -> Dextrorphan O-Glucuronide [cytosol] + H+ [cytosol]

453. beta-glucuronidase reaction product export Dextrorphan, periplasmatic
   Dextrorphan [cytosol] -> Dextrorphan [periplasm]

454. Dextrorphan diffusion extracellular to periplasm
   Dextrorphan [extracellular space] <-> Dextrorphan [periplasm]

455. Efavirenz Glucuronide diffusion extracellular to periplasm
   Efavirenz Glucuronide [extracellular space] <-> Efavirenz Glucuronide [periplasm]

456. Glucuronate transport in via proton symport Efavirenz Glucuronide, periplasmatic
   Efavirenz Glucuronide [periplasm] + H+ [periplasm] -> Efavirenz Glucuronide [cytosol] + H+ [cytosol]

457. beta-glucuronidase reaction product export Efavirenz, periplasmatic
   Efavirenz [cytosol] -> Efavirenz [periplasm]

458. Efavirenz diffusion extracellular to periplasm
   Efavirenz [extracellular space] <-> Efavirenz [periplasm]

459. Eltrombopag Glucuronide (M2) diffusion extracellular to periplasm
   Eltrombopag Glucuronide (M2) [extracellular space] <-> Eltrombopag Glucuronide (M2) [periplasm]

460. Glucuronate transport in via proton symport Eltrombopag Glucuronide (M2), periplasmatic
   Eltrombopag Glucuronide (M2) [periplasm] + H+ [periplasm] -> Eltrombopag Glucuronide (M2) [cytosol] + H+ [cytosol]

461. Eltrombopag M3 (Glucuronide Conjugate) diffusion extracellular to periplasm
   Eltrombopag M3 (Glucuronide Conjugate) [extracellular space] <-> Eltrombopag M3 (Glucuronide Conjugate) [periplasm]

462. Glucuronate transport in via proton symport Eltrombopag M3 (Glucuronide Conjugate), periplasmatic
   Eltrombopag M3 (Glucuronide Conjugate) [periplasm] + H+ [periplasm] -> Eltrombopag M3 (Glucuronide Conjugate) [cytosol] + H+ [cytosol]

463. Eltrombopag M4 (Glucuronide Conjugate) diffusion extracellular to periplasm
   Eltrombopag M4 (Glucuronide Conjugate) [extracellular space] <-> Eltrombopag M4 (Glucuronide Conjugate) [periplasm]

464. Glucuronate transport in via proton symport Eltrombopag M4 (Glucuronide Conjugate), periplasmatic
   Eltrombopag M4 (Glucuronide Conjugate) [periplasm] + H+ [periplasm] -> Eltrombopag M4 (Glucuronide Conjugate) [cytosol] + H+ [cytosol]

465. beta-glucuronidase reaction product export Eltrombopag, periplasmatic
   Eltrombopag [cytosol] -> Eltrombopag [periplasm]

466. Eltrombopag diffusion extracellular to periplasm
   Eltrombopag [extracellular space] <-> Eltrombopag [periplasm]

467. 17beta-estradiol 3-glucosiduronic acid diffusion extracellular to periplasm
   17beta-estradiol 3-glucosiduronic acid [extracellular space] <-> 17beta-estradiol 3-glucosiduronic acid [periplasm]

468. Glucuronate transport in via proton symport estradiol-17-glucuronide, periplasmatic
   17beta-estradiol 3-glucosiduronic acid [periplasm] + H+ [periplasm] -> 17beta-estradiol 3-glucosiduronic acid [cytosol] + H+ [cytosol]

469. beta-glucuronidase reaction product export estradiol, periplasmatic
   Estradiol c [cytosol] -> Estradiol c [periplasm]

470. estradiol diffusion extracellular to periplasm
   Estradiol c [extracellular space] <-> Estradiol c [periplasm]

471. 16-Glucuronide-estriol diffusion extracellular to periplasm
   16-Glucuronide-estriol [extracellular space] <-> 16-Glucuronide-estriol [periplasm]

472. Glucuronate transport in via proton symport estriol-16-glucuronide, periplasmatic
   16-Glucuronide-estriol [periplasm] + H+ [periplasm] -> 16-Glucuronide-estriol [cytosol] + H+ [cytosol]

473. beta-glucuronidase reaction product export estriol, periplasmatic
   Estriol c [cytosol] -> Estriol c [periplasm]

474. estriol diffusion extracellular to periplasm
   Estriol c [extracellular space] <-> Estriol c [periplasm]

475. estrone 3-glucosiduronic acid diffusion extracellular to periplasm
   estrone 3-glucosiduronic acid [extracellular space] <-> estrone 3-glucosiduronic acid [periplasm]

476. Glucuronate transport in via proton symport Estrone-3-glucuronide, periplasmatic
   estrone 3-glucosiduronic acid [periplasm] + H+ [periplasm] -> estrone 3-glucosiduronic acid [cytosol] + H+ [cytosol]

477. estrone diffusion extracellular to periplasm
   Estrone cytosol [extracellular space] <-> Estrone cytosol [periplasm]

478. beta-glucuronidase reaction product export estrone, periplasmatic
   Estrone cytosol [cytosol] -> Estrone cytosol [periplasm]

479. etha[c] diffusion extracellular to periplasm
   Ethanolamine [extracellular space] <-> Ethanolamine [periplasm]

480. Ethanolamine transport in via proton symport, periplasmatic
   Ethanolamine [periplasm] + H+ [periplasm] -> Ethanolamine [cytosol] + H+ [cytosol]

481. ethanesulfonate diffusion extracellular to periplasm
   ethanesulfonate [extracellular space] <-> ethanesulfonate [periplasm]

482. ethanesulfonate transport via ABC system, periplasmatic
   ATP [cytosol] + ethanesulfonate [periplasm] + H2O [cytosol] -> ADP [cytosol] + ethanesulfonate [cytosol] + H+ [cytosol] + phosphate [cytosol]

483. ethanol diffusion extracellular to periplasm
   Ethanol [extracellular space] <-> Ethanol [periplasm]

484. ethanol reversible transport via proton symport, periplasmatic
   Ethanol [periplasm] + H+ [periplasm] <-> Ethanol [cytosol] + H+ [cytosol]

485. Ezetimibe Glucuronide diffusion extracellular to periplasm
   Ezetimibe Glucuronide [extracellular space] <-> Ezetimibe Glucuronide [periplasm]

486. Glucuronate transport in via proton symport Ezetimibe Glucuronide, periplasmatic
   Ezetimibe Glucuronide [periplasm] + H+ [periplasm] -> Ezetimibe Glucuronide [cytosol] + H+ [cytosol]

487. beta-glucuronidase reaction product export Ezetimibe, periplasmatic
   Ezetimibe [cytosol] -> Ezetimibe [periplasm]

488. Ezetimibe diffusion extracellular to periplasm
   Ezetimibe [extracellular space] <-> Ezetimibe [periplasm]

489. formaldehyde diffusion extracellular to periplasm
   formaldehyde [extracellular space] <-> formaldehyde [periplasm]

490. Free Diffusion, periplasmatic
   formaldehyde [periplasm] <-> formaldehyde [cytosol]

491. 5-Fluorocytosine diffusion extracellular to periplasm
   5-Fluorocytosine [extracellular space] <-> 5-Fluorocytosine [periplasm]

492. 5-fluorocytosine transport via Faciliated Diffusion, periplasmatic
   5-Fluorocytosine [periplasm] <-> 5-Fluorocytosine [cytosol]

493. Fe2+ diffusion extracellular to periplasm
   Fe2+ [extracellular space] <-> Fe2+ [periplasm]

494. iron (II) transport via ABC system, periplasmatic
   ATP [cytosol] + Fe2+ [periplasm] + H2O [cytosol] -> ADP [cytosol] + Fe2+ [cytosol] + H+ [cytosol] + phosphate [cytosol]

495. Fe3+ diffusion extracellular to periplasm
   Fe3+ [extracellular space] <-> Fe3+ [periplasm]

496. iron (III) transport via ABC system, periplasmatic, EC 3.6.3.30
   ATP [cytosol] + Fe3+ [periplasm] + H2O [cytosol] -> ADP [cytosol] + Fe3+ [cytosol] + H+ [cytosol] + phosphate [cytosol]

497. iron III transport, periplasmatic
   Fe3+ [periplasm] -> Fe3+ [cytosol]

498. Ferrichrome diffusion extracellular to periplasm
   Ferrichrome [extracellular space] <-> Ferrichrome [periplasm]

499. Ferrichrome transport via ABC module, periplasmatic, EC 3.6.3.34
   ATP [cytosol] + Ferrichrome [periplasm] + H2O [cytosol] -> ADP [cytosol] + Ferrichrome [cytosol] + H+ [cytosol] + phosphate [cytosol]

500. Folate secretion, periplasmatic
   Folate [cytosol] -> Folate [periplasm]

501. Folate diffusion extracellular to periplasm
   Folate [extracellular space] <-> Folate [periplasm]

502. Formate diffusion extracellular to periplasm
   Formate [extracellular space] <-> Formate [periplasm]

503. formate transport in via proton symport, periplasmatic
   Formate [periplasm] + H+ [periplasm] <-> Formate [cytosol] + H+ [cytosol]

504. D-Fructuronate diffusion extracellular to periplasm
   D-Fructuronate [extracellular space] <-> D-Fructuronate [periplasm]

505. D-fructuronate transport via proton symport, reversible, periplasmatic
   D-Fructuronate [periplasm] + H+ [periplasm] <-> D-Fructuronate [cytosol] + H+ [cytosol]

506. D-Fructose diffusion extracellular to periplasm
   D-Fructose [extracellular space] <-> D-Fructose [periplasm]

507. D-fructose transport via PEP:Pyr PTS, periplasmatic
   D-Fructose [periplasm] + Phosphoenolpyruvate [cytosol] -> D-Fructose 1-phosphate [cytosol] + Pyruvate [cytosol]

508. L-Fucose 1-phosphate diffusion extracellular to periplasm
   L-Fucose 1-phosphate [extracellular space] <-> L-Fucose 1-phosphate [periplasm]

509. Fucose 1-phosphate transport via phosphate antiport, periplasmatic
   L-Fucose 1-phosphate [periplasm] + 2 phosphate [cytosol] <-> L-Fucose 1-phosphate [cytosol] + 2 phosphate [periplasm]

510. Fumarate diffusion extracellular to periplasm
   Fumarate [extracellular space] <-> Fumarate [periplasm]

511. Fumarate transport via proton symport (2 H), periplasmatic
   Fumarate [periplasm] + 2 H+ [periplasm] -> Fumarate [cytosol] + 2 H+ [cytosol]

512. Fumarate transport via diffusion, periplasmatic
   Fumarate [cytosol] <-> Fumarate [periplasm]

513. fumarate irreversible transport via symport, periplasmatic
   Fumarate [periplasm] + H+ [periplasm] -> Fumarate [cytosol] + H+ [cytosol]

514. fluvstatin-glucuronide diffusion extracellular to periplasm
   fluvstatin-glucuronide [extracellular space] <-> fluvstatin-glucuronide [periplasm]

515. Glucuronate transport in via proton symport fluvstatin-glucuronide, periplasmatic
   fluvstatin-glucuronide [periplasm] + H+ [periplasm] -> fluvstatin-glucuronide [cytosol] + H+ [cytosol]

516. des-isopropyl-dihydro-fluvastatin-tetranor-glucuronide diffusion extracellular to periplasm
   des-isopropyl-dihydro-fluvastatin-tetranor-glucuronide [extracellular space] <-> des-isopropyl-dihydro-fluvastatin-tetranor-glucuronide [periplasm]

517. Glucuronate transport in via proton symport des-isopropyl-dihydro-fluvastatin-tetranor-glucuronide, periplasmatic
   des-isopropyl-dihydro-fluvastatin-tetranor-glucuronide [periplasm] + H+ [periplasm] -> des-isopropyl-dihydro-fluvastatin-tetranor-glucuronide [cytosol] + H+ [cytosol]

518. beta-glucuronidase reaction product export des-isopropyl-dihydro-fluvastatin-tetranor, periplasmatic
   des-isopropyl-dihydro-fluvastatin-tetranor [cytosol] -> des-isopropyl-dihydro-fluvastatin-tetranor [periplasm]

519. des-isopropyl-dihydro-fluvastatin-tetranor diffusion extracellular to periplasm
   des-isopropyl-dihydro-fluvastatin-tetranor [extracellular space] <-> des-isopropyl-dihydro-fluvastatin-tetranor [periplasm]

520. beta-glucuronidase reaction product export fluvastatin, periplasmatic
   fluvastatin [cytosol] -> fluvastatin [periplasm]

521. fluvastatin diffusion extracellular to periplasm
   fluvastatin [extracellular space] <-> fluvastatin [periplasm]

522. D-Glucose 6-phosphate diffusion extracellular to periplasm
   D-Glucose 6-phosphate [extracellular space] <-> D-Glucose 6-phosphate [periplasm]

523. Glucose-6-phosphate transport via phosphate antiport, periplasmatic
   D-Glucose 6-phosphate [periplasm] + 2 phosphate [cytosol] -> D-Glucose 6-phosphate [cytosol] + 2 phosphate [periplasm]

524. D-Galactonate diffusion extracellular to periplasm
   D-Galactonate [extracellular space] <-> D-Galactonate [periplasm]

525. D-galactonate transport via proton symport, reversible, periplasmatic
   D-Galactonate [periplasm] + H+ [periplasm] <-> D-Galactonate [cytosol] + H+ [cytosol]

526. D-Galactarate diffusion extracellular to periplasm
   D-Galactarate [extracellular space] <-> D-Galactarate [periplasm]

527. galactarate transport in via proton symport, periplasmatic
   D-Galactarate [periplasm] + H+ [periplasm] <-> D-Galactarate [cytosol] + H+ [cytosol]

528. galactitol diffusion extracellular to periplasm
   galactitol [extracellular space] <-> galactitol [periplasm]

529. Galactitol transport via PEP:Pyr PTS, periplasmatic
   galactitol [periplasm] + Phosphoenolpyruvate [cytosol] -> Galactitol 1-phosphate [cytosol] + Pyruvate [cytosol]

530. galacturonate transport in via proton symport, periplasmatic
   D-Galacturonate [cytosol] + H+ [cytosol] <-> D-Galacturonate [periplasm] + H+ [periplasm]

531. D-Galacturonate diffusion extracellular to periplasm
   D-Galacturonate [extracellular space] <-> D-Galacturonate [periplasm]

532. D-Galactose diffusion extracellular to periplasm
   D-Galactose [extracellular space] <-> D-Galactose [periplasm]

533. D-galactose transport via ABC system, periplasmatic, EC 3.6.3.17
   ATP [cytosol] + D-Galactose [periplasm] + H2O [cytosol] -> ADP [cytosol] + D-Galactose [cytosol] + H+ [cytosol] + phosphate [cytosol]

534. Galactose Transport (Uniport), periplasmatic
   D-Galactose [periplasm] <-> D-Galactose [cytosol]

535. D-Galactose Transport via Proton Symport, periplasmatic
   D-Galactose [periplasm] + 2 H+ [periplasm] -> D-Galactose [cytosol] + 2 H+ [cytosol]

536. D-Glucosamine diffusion extracellular to periplasm
   D-Glucosamine [extracellular space] <-> D-Glucosamine [periplasm]

537. D-glucosamine transport via PEP:Pyr PTS, periplasmatic
   D-Glucosamine [periplasm] + Phosphoenolpyruvate [cytosol] -> D-Glucosamine 6-phosphate [cytosol] + Pyruvate [cytosol]

538. gamma-butyrobetaine transport, periplasmatic
   gamma-butyrobetaine [cytosol] -> gamma-butyrobetaine [periplasm]

539. glucuronide-conjugate of 3-methoxy-acetaminophen diffusion extracellular to periplasm
   glucuronide-conjugate of 3-methoxy-acetaminophen [extracellular space] <-> glucuronide-conjugate of 3-methoxy-acetaminophen [periplasm]

540. Glucuronate transport in via proton symport glucuronide-conjugate of 3-methoxy-acetaminophen, periplasmatic
   glucuronide-conjugate of 3-methoxy-acetaminophen [periplasm] + H+ [periplasm] -> glucuronide-conjugate of 3-methoxy-acetaminophen [cytosol] + H+ [cytosol]

541. D-gluconate diffusion extracellular to periplasm
   D-gluconate [extracellular space] <-> D-gluconate [periplasm]

542. D-gluconate transport via proton symport, reversible, periplasmatic
   D-gluconate [periplasm] + H+ [periplasm] <-> D-gluconate [cytosol] + H+ [cytosol]

543. D-glucarate(2-) diffusion extracellular to periplasm
   D-glucarate(2-) [extracellular space] <-> D-glucarate(2-) [periplasm]

544. glucarate transport in via proton symport, periplasmatic
   D-glucarate(2-) [periplasm] + H+ [periplasm] <-> D-glucarate(2-) [cytosol] + H+ [cytosol]

545. D-glucuronate diffusion extracellular to periplasm
   D-glucuronate [extracellular space] <-> D-glucuronate [periplasm]

546. glucuronate transport in via proton symport, periplasmatic
   D-glucuronate [periplasm] + H+ [periplasm] <-> D-glucuronate [cytosol] + H+ [cytosol]

547. D-glucose diffusion extracellular to periplasm
   D-glucose [extracellular space] <-> D-glucose [periplasm]

548. D-glucose transport via ABC system, periplasmatic, EC 3.6.3.17
   ATP [cytosol] + D-glucose [periplasm] + H2O [cytosol] -> ADP [cytosol] + D-glucose [cytosol] + H+ [cytosol] + phosphate [cytosol]

549. D-glucose transport via PEP:Pyr PTS, periplasmatic
   D-glucose [periplasm] + Phosphoenolpyruvate [cytosol] -> D-Glucose 6-phosphate [cytosol] + Pyruvate [cytosol]

550. L-glutamine diffusion extracellular to periplasm
   L-glutamine [extracellular space] <-> L-glutamine [periplasm]

551. L-glutamine transport via ABC system, periplasmatic, EC 3.6.3.21
   ATP [cytosol] + L-glutamine [periplasm] + H2O [cytosol] -> ADP [cytosol] + L-glutamine [cytosol] + H+ [cytosol] + phosphate [cytosol]

552. L-glutamine reversible transport via proton symport, periplasmatic
   L-glutamine [periplasm] + H+ [periplasm] <-> L-glutamine [cytosol] + H+ [cytosol]

553. Galantamine Glucuronide diffusion extracellular to periplasm
   Galantamine Glucuronide [extracellular space] <-> Galantamine Glucuronide [periplasm]

554. Glucuronate transport in via proton symport Galantamine Glucuronide, periplasmatic
   Galantamine Glucuronide [periplasm] + H+ [periplasm] -> Galantamine Glucuronide [cytosol] + H+ [cytosol]

555. beta-glucuronidase reaction product export Galantamine, periplasmatic
   Galantamine [cytosol] -> Galantamine [periplasm]

556. Galantamine diffusion extracellular to periplasm
   Galantamine [extracellular space] <-> Galantamine [periplasm]

557. L-glutamate diffusion extracellular to periplasm
   L-glutamate [extracellular space] <-> L-glutamate [periplasm]

558. L-glutamate transport via ABC system, periplasmatic, EC 3.6.3.21
   ATP [cytosol] + L-glutamate [periplasm] + H2O [cytosol] -> ADP [cytosol] + L-glutamate [cytosol] + H+ [cytosol] + phosphate [cytosol]

559. L-glutamate transport in via proton symport, periplasmatic
   L-glutamate [periplasm] + H+ [periplasm] -> L-glutamate [cytosol] + H+ [cytosol]

560. Major Facilitator (Mfs) Tcdb:2.A.18.6.3, periplasmatic
   L-glutamate [periplasm] + Sodium [periplasm] -> L-glutamate [cytosol] + Sodium [cytosol]

561. Glycyl-L-asparagine diffusion extracellular to periplasm
   Glycyl-L-asparagine [extracellular space] <-> Glycyl-L-asparagine [periplasm]

562. Glycyl-L-asparagine transport via ABC system, periplasmatic
   ATP [cytosol] + Glycyl-L-asparagine [periplasm] + H2O [cytosol] -> ADP [cytosol] + Glycyl-L-asparagine [cytosol] + H+ [cytosol] + phosphate [cytosol]

563. Glycyl-L-aspartate diffusion extracellular to periplasm
   Glycyl-L-aspartate [extracellular space] <-> Glycyl-L-aspartate [periplasm]

564. Glycyl-L-aspartate transport via ABC system, periplasmatic
   ATP [cytosol] + Glycyl-L-aspartate [periplasm] + H2O [cytosol] -> ADP [cytosol] + Glycyl-L-aspartate [cytosol] + H+ [cytosol] + phosphate [cytosol]

565. glycine betaine diffusion extracellular to periplasm
   glycine betaine [extracellular space] <-> glycine betaine [periplasm]

566. Glycine betaine transport via ABC system, periplasmatic
   ATP [cytosol] + glycine betaine [periplasm] + H2O [cytosol] -> ADP [cytosol] + glycine betaine [cytosol] + H+ [cytosol] + phosphate [cytosol]

567. Glycine betaine transport via proton symport, reversible, periplasmatic
   glycine betaine [periplasm] + H+ [periplasm] <-> glycine betaine [cytosol] + H+ [cytosol]

568. Glycerol 3-phosphate diffusion extracellular to periplasm
   Glycerol 3-phosphate [extracellular space] <-> Glycerol 3-phosphate [periplasm]

569. sn-Glycerol 3-phosphate transport via ABC system, periplasmatic, EC 3.6.3.20
   ATP [cytosol] + Glycerol 3-phosphate [periplasm] + H2O [cytosol] -> ADP [cytosol] + Glycerol 3-phosphate [cytosol] + H+ [cytosol] + phosphate [cytosol]

570. glycerol-3-phosphate transport in via proton symport irreversible, periplasmatic
   Glycerol 3-phosphate [periplasm] + H+ [periplasm] -> Glycerol 3-phosphate [cytosol] + H+ [cytosol]

571. Gly-Cys diffusion extracellular to periplasm
   Gly-Cys [extracellular space] <-> Gly-Cys [periplasm]

572. Gly-Cys ABC transporter, periplasmatic
   ATP [cytosol] + Gly-Cys [periplasm] + H2O [cytosol] -> ADP [cytosol] + Gly-Cys [cytosol] + H+ [cytosol] + phosphate [cytosol]

573. Glycerol diffusion extracellular to periplasm
   Glycerol [extracellular space] <-> Glycerol [periplasm]

574. Glycerol Transport via Channel, periplasmatic
   Glycerol [cytosol] <-> Glycerol [periplasm]

575. Glycyl-L-glutamine diffusion extracellular to periplasm
   Glycyl-L-glutamine [extracellular space] <-> Glycyl-L-glutamine [periplasm]

576. Glycyl-L-glutamine transport via ABC system, periplasmatic
   ATP [cytosol] + Glycyl-L-glutamine [periplasm] + H2O [cytosol] -> ADP [cytosol] + Glycyl-L-glutamine [cytosol] + H+ [cytosol] + phosphate [cytosol]

577. Glycyl-L-glutamate diffusion extracellular to periplasm
   Glycyl-L-glutamate [extracellular space] <-> Glycyl-L-glutamate [periplasm]

578. Glycyl-L-glutamate transport via ABC system, periplasmatic
   ATP [cytosol] + Glycyl-L-glutamate [periplasm] + H2O [cytosol] -> ADP [cytosol] + Glycyl-L-glutamate [cytosol] + H+ [cytosol] + phosphate [cytosol]

579. Glycylleucine diffusion extracellular to periplasm
   Glycylleucine [extracellular space] <-> Glycylleucine [periplasm]

580. Transport of Glycylleucine by the Apical Pept1 Amino Acid Transporters, periplasmatic
   Glycylleucine [periplasm] + H+ [periplasm] -> Glycylleucine [cytosol] + H+ [cytosol]

581. Glycyl-L-methionine diffusion extracellular to periplasm
   Glycyl-L-methionine [extracellular space] <-> Glycyl-L-methionine [periplasm]

582. Glycyl-L-methionine transport via ABC system, periplasmatic
   ATP [cytosol] + Glycyl-L-methionine [periplasm] + H2O [cytosol] -> ADP [cytosol] + Glycyl-L-methionine [cytosol] + H+ [cytosol] + phosphate [cytosol]

583. Glycylphenylalanine diffusion extracellular to periplasm
   Glycylphenylalanine [extracellular space] <-> Glycylphenylalanine [periplasm]

584. Glycyl-L-phenylalanine transport via ABC system, periplasmatic
   ATP [cytosol] + Glycylphenylalanine [periplasm] + H2O [cytosol] -> ADP [cytosol] + Glycylphenylalanine [cytosol] + H+ [cytosol] + phosphate [cytosol]

585. Glycylproline diffusion extracellular to periplasm
   Glycylproline [extracellular space] <-> Glycylproline [periplasm]

586. Glycyl-L-proline transport via ABC system, periplasmatic
   ATP [cytosol] + Glycylproline [periplasm] + H2O [cytosol] -> ADP [cytosol] + Glycylproline [cytosol] + H+ [cytosol] + phosphate [cytosol]

587. Glycyl-L-tyrosine diffusion extracellular to periplasm
   Glycyl-L-tyrosine [extracellular space] <-> Glycyl-L-tyrosine [periplasm]

588. Glycyl-L-tyrosine transport via ABC system, periplasmatic
   ATP [cytosol] + Glycyl-L-tyrosine [periplasm] + H2O [cytosol] -> ADP [cytosol] + Glycyl-L-tyrosine [cytosol] + H+ [cytosol] + phosphate [cytosol]

589. Glycine diffusion extracellular to periplasm
   Glycine [extracellular space] <-> Glycine [periplasm]

590. Glycine Reversible Transport via Proton Symport, periplasmatic
   Glycine [periplasm] + H+ [periplasm] <-> Glycine [cytosol] + H+ [cytosol]

591. Gemfibrozil 1-O-Beta-Glucuronide diffusion extracellular to periplasm
   Gemfibrozil 1-O-Beta-Glucuronide [extracellular space] <-> Gemfibrozil 1-O-Beta-Glucuronide [periplasm]

592. Glucuronate transport in via proton symport Gemfibrozil 1-O-Beta-Glucuronide, periplasmatic
   Gemfibrozil 1-O-Beta-Glucuronide [periplasm] + H+ [periplasm] -> Gemfibrozil 1-O-Beta-Glucuronide [cytosol] + H+ [cytosol]

593. M3 Glucuronide diffusion extracellular to periplasm
   M3 Glucuronide [extracellular space] <-> M3 Glucuronide [periplasm]

594. Glucuronate transport in via proton symport M3 Glucuronide, periplasmatic
   M3 Glucuronide [periplasm] + H+ [periplasm] -> M3 Glucuronide [cytosol] + H+ [cytosol]

595. beta-glucuronidase reaction product export Gemfibrozil M3 (Benzoic Acid Metabolite), periplasmatic
   Gemfibrozil M3 (Benzoic Acid Metabolite) [cytosol] -> Gemfibrozil M3 (Benzoic Acid Metabolite) [periplasm]

596. Gemfibrozil M3 (Benzoic Acid Metabolite) diffusion extracellular to periplasm
   Gemfibrozil M3 (Benzoic Acid Metabolite) [extracellular space] <-> Gemfibrozil M3 (Benzoic Acid Metabolite) [periplasm]

597. M2 Glucuronide diffusion extracellular to periplasm
   M2 Glucuronide [extracellular space] <-> M2 Glucuronide [periplasm]

598. Glucuronate transport in via proton symport M2 Glucuronide, periplasmatic
   M2 Glucuronide [periplasm] + H+ [periplasm] -> M2 Glucuronide [cytosol] + H+ [cytosol]

599. beta-glucuronidase reaction product export Gemfibrozil M2 (Benzyl Alcohol Metabolite), periplasmatic
   Gemfibrozil M2 (Benzyl Alcohol Metabolite) [cytosol] -> Gemfibrozil M2 (Benzyl Alcohol Metabolite) [periplasm]

600. Gemfibrozil M2 (Benzyl Alcohol Metabolite) diffusion extracellular to periplasm
   Gemfibrozil M2 (Benzyl Alcohol Metabolite) [extracellular space] <-> Gemfibrozil M2 (Benzyl Alcohol Metabolite) [periplasm]

601. M1 Glucuronide diffusion extracellular to periplasm
   M1 Glucuronide [extracellular space] <-> M1 Glucuronide [periplasm]

602. Glucuronate transport in via proton symport M1 Glucuronide, periplasmatic
   M1 Glucuronide [periplasm] + H+ [periplasm] -> M1 Glucuronide [cytosol] + H+ [cytosol]

603. beta-glucuronidase reaction product export Gemfibrozil M1 (4-Ring Hydroxylated Metabolite), periplasmatic
   Gemfibrozil M1 (4-Ring Hydroxylated Metabolite) [cytosol] -> Gemfibrozil M1 (4-Ring Hydroxylated Metabolite) [periplasm]

604. Gemfibrozil M1 (4-Ring Hydroxylated Metabolite) diffusion extracellular to periplasm
   Gemfibrozil M1 (4-Ring Hydroxylated Metabolite) [extracellular space] <-> Gemfibrozil M1 (4-Ring Hydroxylated Metabolite) [periplasm]

605. beta-glucuronidase reaction product export Gemfibrozil, periplasmatic
   Gemfibrozil [cytosol] -> Gemfibrozil [periplasm]

606. Gemfibrozil diffusion extracellular to periplasm
   Gemfibrozil [extracellular space] <-> Gemfibrozil [periplasm]

607. Guanosine diffusion extracellular to periplasm
   Guanosine [extracellular space] <-> Guanosine [periplasm]

608. Guanosine Transport in via Proton Symport Reversible, periplasmatic
   Guanosine [periplasm] + H+ [periplasm] <-> Guanosine [cytosol] + H+ [cytosol]

609. glucuronide-thiomethyl-acetaminophen conjugate diffusion extracellular to periplasm
   glucuronide-thiomethyl-acetaminophen conjugate [extracellular space] <-> glucuronide-thiomethyl-acetaminophen conjugate [periplasm]

610. Glucuronate transport in via proton symport glucuronide-thiomethyl-acetaminophen conjugate, periplasmatic
   glucuronide-thiomethyl-acetaminophen conjugate [periplasm] + H+ [periplasm] -> glucuronide-thiomethyl-acetaminophen conjugate [cytosol] + H+ [cytosol]

611. Water diffusion extracellular to periplasm
   H2O [extracellular space] <-> H2O [periplasm]

612. H2O Transport via Diffusion, periplasmatic
   H2O [periplasm] <-> H2O [cytosol]

613. hydrogen transport, periplasmatic
   Hydrogen [cytosol] <-> Hydrogen [periplasm]

614. Hydrogen diffusion extracellular to periplasm
   Hydrogen [extracellular space] <-> Hydrogen [periplasm]

615. Hexadecanoate (n-C16:0) diffusion extracellular to periplasm
   Hexadecanoate (n-C16:0) [extracellular space] <-> Hexadecanoate (n-C16:0) [periplasm]

616. Hexadecanoate transport via proton symport, periplasmatic
   H+ [periplasm] + Hexadecanoate (n-C16:0) [periplasm] -> H+ [cytosol] + Hexadecanoate (n-C16:0) [cytosol]

617. hexanesulfonate diffusion extracellular to periplasm
   hexanesulfonate [extracellular space] <-> hexanesulfonate [periplasm]

618. hexanesulfonate transport via ABC system, periplasmatic
   ATP [cytosol] + H2O [cytosol] + hexanesulfonate [periplasm] -> ADP [cytosol] + H+ [cytosol] + hexanesulfonate [cytosol] + phosphate [cytosol]

619. Mercury (Hg+2) ABC transporter, periplasmatic
   ATP [cytosol] + H2O [cytosol] + Hg2+ [cytosol] -> ADP [cytosol] + H+ [cytosol] + Hg2+ [periplasm] + phosphate [cytosol]

620. Hg2+ diffusion extracellular to periplasm
   Hg2+ [extracellular space] <-> Hg2+ [periplasm]

621. L-histidine diffusion extracellular to periplasm
   L-histidine [extracellular space] <-> L-histidine [periplasm]

622. Transport of L-Histidine by Y+ Transporter, periplasmatic
   L-histidine [cytosol] <-> L-histidine [periplasm]

623. L-histidine transport via ABC system, periplasmatic, EC 3.6.3.21
   ATP [cytosol] + H2O [cytosol] + L-histidine [periplasm] -> ADP [cytosol] + H+ [cytosol] + L-histidine [cytosol] + phosphate [cytosol]

624. L histidine transport in via proton symport, periplasmatic
   H+ [periplasm] + L-histidine [periplasm] -> H+ [cytosol] + L-histidine [cytosol]

625. Hesperetin 3,7-Diglucuronide diffusion extracellular to periplasm
   Hesperetin 3,7-Diglucuronide [extracellular space] <-> Hesperetin 3,7-Diglucuronide [periplasm]

626. Glucuronate transport in via proton symport Hesperetin 3 7-Diglucuronide, periplasmatic
   H+ [periplasm] + Hesperetin 3,7-Diglucuronide [periplasm] -> H+ [cytosol] + Hesperetin 3,7-Diglucuronide [cytosol]

627. Hesperetin 3-O-Glucuronide 7-Sulfate diffusion extracellular to periplasm
   Hesperetin 3-O-Glucuronide 7-Sulfate [extracellular space] <-> Hesperetin 3-O-Glucuronide 7-Sulfate [periplasm]

628. Glucuronate transport in via proton symport Hesperetin 3-O-Glucuronide 7-Sulfate, periplasmatic
   H+ [periplasm] + Hesperetin 3-O-Glucuronide 7-Sulfate [periplasm] -> H+ [cytosol] + Hesperetin 3-O-Glucuronide 7-Sulfate [cytosol]

629. Hesperetin 3-O-Glucuronide (Aglycone Of Hesperidin) diffusion extracellular to periplasm
   Hesperetin 3-O-Glucuronide (Aglycone Of Hesperidin) [extracellular space] <-> Hesperetin 3-O-Glucuronide (Aglycone Of Hesperidin) [periplasm]

630. Glucuronate transport in via proton symport Hesperetin 3-O-Glucuronide (Aglycone Of Hesperidin), periplasmatic
   H+ [periplasm] + Hesperetin 3-O-Glucuronide (Aglycone Of Hesperidin) [periplasm] -> H+ [cytosol] + Hesperetin 3-O-Glucuronide (Aglycone Of Hesperidin) [cytosol]

631. beta-glucuronidase reaction product export Hesperetin 3-O-Glucuronide (Aglycone Of Hesperidin), periplasmatic
   Hesperetin 3-O-Glucuronide (Aglycone Of Hesperidin) [cytosol] -> Hesperetin 3-O-Glucuronide (Aglycone Of Hesperidin) [periplasm]

632. beta-glucuronidase reaction product export Hesperetin 3-O-Sulfate, periplasmatic
   Hesperetin 3-O-Sulfate [cytosol] -> Hesperetin 3-O-Sulfate [periplasm]

633. Hesperetin 3-O-Sulfate diffusion extracellular to periplasm
   Hesperetin 3-O-Sulfate [extracellular space] <-> Hesperetin 3-O-Sulfate [periplasm]

634. Hesperetin 7-O-Glucuronide 3-Sulfate diffusion extracellular to periplasm
   Hesperetin 7-O-Glucuronide 3-Sulfate [extracellular space] <-> Hesperetin 7-O-Glucuronide 3-Sulfate [periplasm]

635. Glucuronate transport in via proton symport Hesperetin 7-O-Glucuronide 3-Sulfate, periplasmatic
   H+ [periplasm] + Hesperetin 7-O-Glucuronide 3-Sulfate [periplasm] -> H+ [cytosol] + Hesperetin 7-O-Glucuronide 3-Sulfate [cytosol]

636. Hesperetin 7-O-Glucuronide (Aglycone Of Hesperidin) diffusion extracellular to periplasm
   Hesperetin 7-O-Glucuronide (Aglycone Of Hesperidin) [extracellular space] <-> Hesperetin 7-O-Glucuronide (Aglycone Of Hesperidin) [periplasm]

637. Glucuronate transport in via proton symport Hesperetin 7-O-Glucuronide (Aglycone Of Hesperidin), periplasmatic
   H+ [periplasm] + Hesperetin 7-O-Glucuronide (Aglycone Of Hesperidin) [periplasm] -> H+ [cytosol] + Hesperetin 7-O-Glucuronide (Aglycone Of Hesperidin) [cytosol]

638. beta-glucuronidase reaction product export Hesperetin 7-O-Glucuronide (Aglycone Of Hesperidin), periplasmatic
   Hesperetin 7-O-Glucuronide (Aglycone Of Hesperidin) [cytosol] -> Hesperetin 7-O-Glucuronide (Aglycone Of Hesperidin) [periplasm]

639. beta-glucuronidase reaction product export Hesperetin 7-O-Sulfate, periplasmatic
   Hesperetin 7-O-Sulfate [cytosol] -> Hesperetin 7-O-Sulfate [periplasm]

640. Hesperetin 7-O-Sulfate diffusion extracellular to periplasm
   Hesperetin 7-O-Sulfate [extracellular space] <-> Hesperetin 7-O-Sulfate [periplasm]

641. beta-glucuronidase reaction product export Hesperetin, periplasmatic
   Hesperetin [cytosol] -> Hesperetin [periplasm]

642. Hesperetin diffusion extracellular to periplasm
   Hesperetin [extracellular space] <-> Hesperetin [periplasm]

643. Hypoxanthine diffusion extracellular to periplasm
   Hypoxanthine [extracellular space] <-> Hypoxanthine [periplasm]

644. Hypoxanthine transport irreversible, periplasmatic
   Hypoxanthine [periplasm] -> Hypoxanthine [cytosol]

645. proton diffusion extracellular to periplasm
   H+ [extracellular space] <-> H+ [periplasm]

646. ibuprofen acyl glucuronide diffusion extracellular to periplasm
   ibuprofen acyl glucuronide [extracellular space] <-> ibuprofen acyl glucuronide [periplasm]

647. Glucuronate transport in via proton symport ibuprofen acyl glucuronide, periplasmatic
   H+ [periplasm] + ibuprofen acyl glucuronide [periplasm] -> H+ [cytosol] + ibuprofen acyl glucuronide [cytosol]

648. beta-glucuronidase reaction product export ibuprofen-S, periplasmatic
   ibuprofen-S [cytosol] -> ibuprofen-S [periplasm]

649. ibuprofen-S diffusion extracellular to periplasm
   ibuprofen-S [extracellular space] <-> ibuprofen-S [periplasm]

650. L-Idonate diffusion extracellular to periplasm
   L-Idonate [extracellular space] <-> L-Idonate [periplasm]

651. L-idonate transport via proton symport, reversible, periplasmatic, EC 3.6.3
   H+ [periplasm] + L-Idonate [periplasm] <-> H+ [cytosol] + L-Idonate [cytosol]

652. L-isoleucine diffusion extracellular to periplasm
   L-isoleucine [extracellular space] <-> L-isoleucine [periplasm]

653. L-isoleucine transport via ABC system, periplasmatic
   ATP [cytosol] + H2O [cytosol] + L-isoleucine [periplasm] -> ADP [cytosol] + H+ [cytosol] + L-isoleucine [cytosol] + phosphate [cytosol]

654. L-isoleucine reversible transport via proton symport, periplasmatic
   H+ [periplasm] + L-isoleucine [periplasm] <-> H+ [cytosol] + L-isoleucine [cytosol]

655. Indomethacin Glucuronide diffusion extracellular to periplasm
   Indomethacin Glucuronide [extracellular space] <-> Indomethacin Glucuronide [periplasm]

656. Glucuronate transport in via proton symport Indomethacin Glucuronide, periplasmatic
   H+ [periplasm] + Indomethacin Glucuronide [periplasm] -> H+ [cytosol] + Indomethacin Glucuronide [cytosol]

657. beta-glucuronidase reaction product export Indomethacin, periplasmatic
   Indomethacin [cytosol] -> Indomethacin [periplasm]

658. Indomethacin diffusion extracellular to periplasm
   Indomethacin [extracellular space] <-> Indomethacin [periplasm]

659. indole-3-acetate diffusion extracellular to periplasm
   indole-3-acetate [extracellular space] <-> indole-3-acetate [periplasm]

660. Indole-3-acetate transport in via proton symport reversible, periplasmatic
   H+ [periplasm] + indole-3-acetate [periplasm] <-> H+ [cytosol] + indole-3-acetate [cytosol]

661. Indole diffusion extracellular to periplasm
   Indole [extracellular space] <-> Indole [periplasm]

662. Indole transport via proton symport, reversible, periplasmatic
   H+ [periplasm] + Indole [periplasm] <-> H+ [cytosol] + Indole [cytosol]

663. Inosine diffusion extracellular to periplasm
   Inosine [extracellular space] <-> Inosine [periplasm]

664. Inosine Transport in via Proton Symport, Reversible, periplasmatic
   H+ [periplasm] + Inosine [periplasm] <-> H+ [cytosol] + Inosine [cytosol]

665. Indanyl Glucuronide M1 diffusion extracellular to periplasm
   Indanyl Glucuronide M1 [extracellular space] <-> Indanyl Glucuronide M1 [periplasm]

666. Glucuronate transport in via proton symport Indanyl Glucuronide M1, periplasmatic
   H+ [periplasm] + Indanyl Glucuronide M1 [periplasm] -> H+ [cytosol] + Indanyl Glucuronide M1 [cytosol]

667. beta-glucuronidase reaction product export Indinavir, periplasmatic
   Indinavir [cytosol] -> Indinavir [periplasm]

668. Indinavir diffusion extracellular to periplasm
   Indinavir [extracellular space] <-> Indinavir [periplasm]

669. Isethionic acid diffusion extracellular to periplasm
   Isethionic acid [extracellular space] <-> Isethionic acid [periplasm]

670. isethionate transport via ABC system, periplasmatic
   ATP [cytosol] + H2O [cytosol] + Isethionic acid [periplasm] -> ADP [cytosol] + H+ [cytosol] + Isethionic acid [cytosol] + phosphate [cytosol]

671. Isoniazid diffusion extracellular to periplasm
   Isoniazid [extracellular space] <-> Isoniazid [periplasm]

672. Isoniazid permease, periplasmatic
   Isoniazid [periplasm] <-> Isoniazid [cytosol]

673. Isosorbide 5-Mononitrate 2-Beta-D-Glucuronide diffusion extracellular to periplasm
   Isosorbide 5-Mononitrate 2-Beta-D-Glucuronide [extracellular space] <-> Isosorbide 5-Mononitrate 2-Beta-D-Glucuronide [periplasm]

674. Glucuronate transport in via proton symport Isosorbide 5-Mononitrate 2-Beta-D-Glucuronide, periplasmatic
   H+ [periplasm] + Isosorbide 5-Mononitrate 2-Beta-D-Glucuronide [periplasm] -> H+ [cytosol] + Isosorbide 5-Mononitrate 2-Beta-D-Glucuronide [cytosol]

Subsystem: Transport, periplasmatic